One subsystem of Path2Models BMID000000141634, a genome-scale metabolic model of Shewanella baltica (strain OS155 / ATCC BAA-1091): 39 reactions and 59 genes.
The model assigns no subsystems; reactions are grouped by the KEGG pathway of their KEGG reaction, so a group may be only a fragment of its pathway. Arrows are two-way because the pipeline did not curate directions.

1. ATP:L-aspartate 4-phosphotransferase, EC 2.7.2.4
   ATP + L-aspartate(1-) ⇌ 4-phosphonato-L-aspartic acid(2-) + ADP  (intracellular)
   Genes: Sbal_0788 or Sbal_1227 or Sbal_3114 or Sbal_3775 or MetaCyc_GCTA_806_MONOMER or MetaCyc_GCTA_1252_MONOMER or MetaCyc_GCTA_3211_MONOMER or MetaCyc_GCTA_3887_MONOMER
   KEGG R00480

2. L-Aspartate-4-semialdehyde:NADP+ oxidoreductase (phosphorylating), EC 1.2.1.11
   H(+) + 4-phosphonato-L-aspartic acid(2-) + NADPH ⇌ L-aspartate 4-semialdehyde + NADP(+) + phosphate  (intracellular)
   Genes: Sbal_2744 or MetaCyc_GCTA_2815_MONOMER
   KEGG R02291

3. L-Homoserine:NAD+ oxidoreductase, EC 1.1.1.3
   H(+) + NADH(2-) + L-aspartate 4-semialdehyde ⇌ L-homoserine zwitterion + NAD(+)  (intracellular)
   Genes: Sbal_1227 or Sbal_3775
   KEGG R01773

4. ATP:L-homoserine O-phosphotransferase, EC 2.7.1.39
   H(+) + O-phosphonato-L-homoserine(2-) + ADP ⇌ ATP + L-homoserine zwitterion  (intracellular)
   Genes: Sbal_1228 or MetaCyc_GCTA_1253_MONOMER
   KEGG R01771

5. L-homoserine:NADP+ oxidoreductase, EC 1.1.1.3
   H(+) + L-aspartate 4-semialdehyde + NADPH ⇌ L-homoserine zwitterion + NADP(+)  (intracellular)
   Genes: Sbal_1227 or Sbal_3775 or MetaCyc_GCTA_3887_MONOMER
   KEGG R01775

6. p-Cumic alcohol:NADP+ oxidoreductase, EC 1.2.1.8
   H2O + betaine aldehyde + NADP(+) ⇌ 2 H(+) + betaine + NADPH  (intracellular)
   Genes: Sbal_1324
   KEGG R02566

7. p-cumic alcohol:NAD+ oxidoreductase, EC 1.2.1.3, 1.2.1.8
   H2O + betaine aldehyde + NAD(+) ⇌ 2 H(+) + NADH(2-) + betaine  (intracellular)
   Genes: Sbal_1324 or MetaCyc_GCTA_1350_MONOMER
   KEGG R02565

8. Trimethylaminoacetate:L-homosysteine S-methyltransferase, EC 2.1.1.5
   homocysteine zwitterion + betaine ⇌ N,N-dimethylglycine zwitterion + L-methionine zwitterion  (intracellular)
   Genes: Sbal_0667 or Sbal_3132 or Sbal_3368
   KEGG R02821

9. 3-Phospho-D-glycerate:NAD+ 2-oxidoreductase, EC 1.1.1.95
   H(+) + NADH(2-) + 3-phospho-hydroxypyruvate ⇌ 3-phospho-D-glycerate + NAD(+)  (intracellular)
   Genes: Sbal_3502 or MetaCyc_GCTA_3609_MONOMER
   KEGG R01513

10. 2-Phospho-D-glycerate 2,3-phosphomutase, EC 5.4.2.1, 5.4.2.4
   3-phospho-D-glycerate ⇌ 2-phospho-D-glycerate  (intracellular)
   Genes: Sbal_3367 or Sbal_4332 or MetaCyc_GCTA_3474_MONOMER or MetaCyc_GCTA_4463_MONOMER
   KEGG R01518

11. ATP:(R)-glycerate 3-phosphotransferase, EC 2.7.1.31
   H(+) + 3-phospho-D-glycerate + ADP ⇌ D-glycerate + ATP  (intracellular)
   Genes: Sbal_1575 or MetaCyc_GCTA_1600_MONOMER
   KEGG R01514

12. D-Glycerate:NAD+ 2-oxidoreductase, EC 1.1.1.26, 1.1.1.29, 1.1.1.79, 1.1.1.81
   H(+) + NADH(2-) + 3-hydroxypyruvate ⇌ D-glycerate + NAD(+)  (intracellular)
   Genes: Sbal_0985
   KEGG R01388

13. D-Glycerate:NADP+ 2-oxidoreductase, EC 1.1.1.79, 1.1.1.81, 1.1.1.92
   H(+) + 3-hydroxypyruvate + NADPH ⇌ D-glycerate + NADP(+)  (intracellular)
   Genes: Sbal_0985
   KEGG R01392

14. R08558, EC 1.1.1.-, 1.1.1.1
   H(+) + betaine aldehyde + NADPH ⇌ NADP(+) + choline  (intracellular)
   Genes: Sbal_1325
   KEGG R08558

15. choline:acceptor 1-oxidoreductase, EC 1.1.99.1
   choline + an oxidized electron acceptor ⇌ AH2 + betaine aldehyde  (intracellular)
   Genes: Sbal_1325 or MetaCyc_GCTA_1351_MONOMER
   KEGG R01025

16. R08557, EC 1.1.1.-, 1.1.1.1, 1.1.99.1
   H(+) + NADH(2-) + betaine aldehyde ⇌ NAD(+) + choline  (intracellular)
   Genes: Sbal_1325
   KEGG R08557

17. L-threonine:NAD+ oxidoreductase, EC 1.1.1.103
   2 H(+) + NADH(2-) + L-2-amino-3-oxobutanoate ⇌ L-threonine zwitterion + NAD(+)  (intracellular)
   Genes: Sbal_0057 or MetaCyc_GCTA_60_MONOMER
   KEGG R01465

18. dihydrolipoylprotein:NAD+ oxidoreductase, EC 1.8.1.4
   H(+) + NADH(2-) + lipoylprotein ⇌ dihydrolipoylprotein + NAD(+)  (intracellular)
   Genes: Sbal_3911
   KEGG R03815

19. S-aminomethyldihydrolipoylprotein:(6S)-tetrahydrofolate aminomethyltransferase (ammonia-forming), EC 2.1.2.10
   NH4(+) + dihydrolipoylprotein + (6R)-5,10-methylenetetrahydrofolate ⇌ (6S)-5,6,7,8-tetrahydrofolate + S(8)-aminomethyldihydrolipoylprotein  (intracellular)
   Genes: Sbal_0617 or Sbal_3162
   KEGG R04125

20. glycine:lipoylprotein oxidoreductase (decarboxylating and acceptor-aminomethylating), EC 1.4.4.2
   CO(2) + S(8)-aminomethyldihydrolipoylprotein ⇌ glycine + lipoylprotein  (intracellular)
   Genes: Sbal_0619
   KEGG R03425

21. L-Serine:glyoxylate aminotransferase, EC 2.6.1.45
   L-serine + glyoxylate ⇌ glycine + 3-hydroxypyruvate  (intracellular)
   Genes: Sbal_4027 or Sbal_3162
   KEGG R00588

22. L-Allothreonine acetaldehyde-lyase, EC 4.1.2.48, 4.1.2.49, 4.1.2.5
   glycine + acetaldehyde ⇌ L-allothreonine zwitterion  (intracellular)
   Genes: Sbal_3011
   KEGG R06171

23. 5,10-Methylenetetrahydrofolate:glycine hydroxymethyltransferase, EC 2.1.2.1
   (6R)-5,10-methylenetetrahydrofolate + H2O + glycine ⇌ L-serine + (6S)-5,6,7,8-tetrahydrofolate  (intracellular)
   Genes: Sbal_3162 or Sbal_0617 or MetaCyc_GCTA_3259_MONOMER
   KEGG R00945

24. L-Serine:pyruvate aminotransferase, EC 2.6.1.51
   pyruvate + L-serine ⇌ L-alanine zwitterion + 3-hydroxypyruvate  (intracellular)
   Genes: Sbal_4027
   KEGG R00585

25. O-phospho-L-serine phosphohydrolase, EC 3.1.3.2, 3.1.3.26, 3.1.3.3, 3.1.3.8
   H2O + O-phospho-L-serine ⇌ L-serine + phosphate  (intracellular)
   Genes: Sbal_3222 or MetaCyc_GCTA_3319_MONOMER
   KEGG R00582

26. L-serine ammonia-lyase, EC 4.2.1.13, 4.3.1.15, 4.3.1.17, 4.3.1.19
   NH4(+) + pyruvate ⇌ L-serine  (intracellular)
   Genes: Sbal_2417 or Sbal_4028 or MetaCyc_GCTA_2469_MONOMER
   KEGG R00220

27. CDP-diacylglycerol:L-serine 3-phosphatidyltransferase, EC 2.7.8.8
   H(+) + CMP + 3-sn-phosphatidyl-L-serine ⇌ a CDP-diacylglycerol + L-serine  (intracellular)
   Genes: Sbal_1021 or Sbal_2081 or MetaCyc_GCTA_1042_MONOMER or MetaCyc_GCTA_2120_MONOMER
   KEGG R01800

28. L-serine hydro-lyase [adding 1-C-(indol-3-yl)glycerol 3-phosphate; L-tryptophan and glyceraldehyde-3-phosphate-forming], EC 4.2.1.20
   H2O + D-glyceraldehyde 3-phosphate + L-tryptophan zwitterion ⇌ L-serine + (1S,2R)-1-C-(indol-3-yl)glycerol 3-phosphate(2-)  (intracellular)
   Genes: Sbal_2705 or Sbal_2706 or MetaCyc_GCTA_2776_MONOMER or MetaCyc_GCTA_2777_MONOMER
   KEGG R02722

29. L-serine hydro-lyase (adding homocysteine; L-cystathionine-forming), EC 4.2.1.22
   H2O + L-cystathionine dizwitterion ⇌ homocysteine zwitterion + L-serine  (intracellular)
   Genes: MetaCyc_GCTA_2734_MONOMER
   KEGG R01290

30. L-threonine acetaldehyde-lyase (glycine-forming), EC 4.1.2.48, 4.1.2.5
   glycine + acetaldehyde ⇌ L-threonine zwitterion  (intracellular)
   Genes: Sbal_3011 or MetaCyc_GCTA_3097_MONOMER
   KEGG R00751

31. L-threonine ammonia-lyase (2-oxobutanoate-forming), EC 4.3.1.19
   NH4(+) + 2-oxobutanoate ⇌ L-threonine zwitterion  (intracellular)
   Genes: Sbal_4028 or MetaCyc_GCTA_4147_MONOMER
   KEGG R00996

32. O-phospho-L-homoserine phosphate-lyase (adding water;L-threonine-forming), EC 4.2.3.1, 4.2.99.2
   O-phosphonato-L-homoserine(2-) + H2O ⇌ L-threonine zwitterion + phosphate  (intracellular)
   Genes: Sbal_1229 or MetaCyc_GCTA_1254_MONOMER
   KEGG R01466

33. Acetyl-CoA:glycine C-acetyltransferase, EC 2.3.1.29, 2.3.1.37
   H(+) + CoA + L-2-amino-3-oxobutanoate ⇌ acetyl-CoA(4-) + glycine  (intracellular)
   Genes: Sbal_0058 or MetaCyc_GCTA_61_MONOMER
   KEGG R00371

34. Glycine:2-oxoglutarate aminotransferase, EC 2.6.1.4, 2.6.1.44
   2-oxoglutarate + glycine ⇌ glyoxylate + L-glutamate  (intracellular)
   Genes: Sbal_4027
   KEGG R00372

35. 3-Phosphoserine:2-oxoglutarate aminotransferase, EC 2.6.1.52
   2-oxoglutarate + O-phospho-L-serine ⇌ 3-phospho-hydroxypyruvate + L-glutamate  (intracellular)
   Genes: Sbal_2063 or MetaCyc_GCTA_2102_MONOMER
   KEGG R04173

36. Glycine:ferricytochrome-c oxidoreductase (deaminating), EC 1.4.2.1
   H2O + 2 ferricytochrome c + glycine ⇌ 2 H(+) + NH4(+) + 2 ferrocytochrome c + glyoxylate  (intracellular)
   Genes: Sbal_4027
   KEGG R00364

37. glycine:oxygen oxidoreductase (deaminating), EC 1.4.3.19, 1.4.3.3
   H2O + glycine + dioxygen ⇌ NH4(+) + hydrogen peroxide + glyoxylate  (intracellular)
   Genes: Sbal_4027
   KEGG R00366

38. L-cystathionine cysteine-lyase (deaminating; 2-oxobutanoate-forming), EC 4.4.1.1
   H2O + L-cystathionine dizwitterion ⇌ NH4(+) + 2-oxobutanoate + L-cysteine zwitterion  (intracellular)
   Genes: MetaCyc_GCTA_2734_MONOMER
   KEGG R01001

39. aminoacetone:oxygen oxidoreductase(deaminating), EC 1.4.3.21, 1.4.3.4
   NH4(+) + hydrogen peroxide + methylglyoxal ⇌ ammonioacetone + H2O + dioxygen  (intracellular)
   KEGG R02529

Genes: Sbal_3367, Sbal_4332, MetaCyc_GCTA_3474_MONOMER, MetaCyc_GCTA_4463_MONOMER, Sbal_1325, MetaCyc_GCTA_1351_MONOMER, Sbal_1324, MetaCyc_GCTA_1350_MONOMER, Sbal_1575, MetaCyc_GCTA_1600_MONOMER, Sbal_4027, Sbal_3162, Sbal_3502, MetaCyc_GCTA_3609_MONOMER, Sbal_0985, Sbal_3011, Sbal_0788, Sbal_1227, Sbal_3114, Sbal_3775, MetaCyc_GCTA_806_MONOMER, MetaCyc_GCTA_1252_MONOMER, MetaCyc_GCTA_3211_MONOMER, MetaCyc_GCTA_3887_MONOMER, Sbal_2063, MetaCyc_GCTA_2102_MONOMER, Sbal_3222, MetaCyc_GCTA_3319_MONOMER, Sbal_0617, MetaCyc_GCTA_3259_MONOMER, Sbal_4028, MetaCyc_GCTA_4147_MONOMER, MetaCyc_GCTA_3097_MONOMER, Sbal_1229, MetaCyc_GCTA_1254_MONOMER, Sbal_0057, MetaCyc_GCTA_60_MONOMER, Sbal_0058, MetaCyc_GCTA_61_MONOMER, Sbal_2744, MetaCyc_GCTA_2815_MONOMER, Sbal_2417, MetaCyc_GCTA_2469_MONOMER, Sbal_1228, MetaCyc_GCTA_1253_MONOMER, Sbal_0619, Sbal_3911, Sbal_1021, Sbal_2081, MetaCyc_GCTA_1042_MONOMER, MetaCyc_GCTA_2120_MONOMER, Sbal_2705, Sbal_2706, MetaCyc_GCTA_2776_MONOMER, MetaCyc_GCTA_2777_MONOMER, Sbal_0667, Sbal_3132, Sbal_3368, MetaCyc_GCTA_2734_MONOMER

Subsystem: Glycine, serine and threonine metabolism